A KEGG organism pathway
Organism: Aliivibrio fischeri ES114 (Prokaryotes > Bacteria > other Gammaproteobacteria > Aliivibrio)
Derived from the reference map by orthology, which does not show that the pathway is active here.

## Genes
  recJ (VF_0450): ssDNA exonuclease, 5' --> 3'-specific [K07462; EC 3.1.-.-]
  ssb (VF_0353): single-stranded DNA-binding protein [K03111]
  VF_B0045: single-strand DNA binding protein [K03111]
  recF (VF_0011): gap repair protein [K03629]
  recO (VF_2085): gap repair protein [K03584]
  recR (VF_1685): gap repair protein [K06187]
  recA (VF_0535): DNA strand exchange and recombination protein with protease and nuclease activity [K03553]
  polA (VF_0074): fused DNA polymerase I 5'->3' exonuclease/3'->5' polymerase/3'->5' exonuclease [K02335; EC 2.7.7.7]
  ruvA (VF_0951): component of RuvABC resolvasome, regulatory subunit [K03550]
  ruvB (VF_0952): ATP-dependent DNA helicase, component of RuvABC resolvasome [K03551; EC 5.6.2.4]
  ruvC (VF_0950): component of RuvABC resolvasome, endonuclease [K01159; EC 3.1.21.10]
  VF_1354: DNA-binding protein [K03655; EC 5.6.2.4]
  recG (VF_2460): ATP-dependent DNA helicase [K03655; EC 5.6.2.4]
  recB (VF_0582): exonuclease V (RecBCD complex), beta subunit [K03582; EC 3.1.11.5]
  recC (VF_0581): exonuclease V (RecBCD complex), gamma subunit [K03583; EC 3.1.11.5]
  recD (VF_0583): exonuclease V (RecBCD complex), alpha subunit [K03581; EC 3.1.11.5]
  dnaE (VF_1947): DNA polymerase III alpha subunit [K02337; EC 2.7.7.7]
  dnaN (VF_0010): DNA polymerase III, beta subunit [K02338; EC 2.7.7.7]
  dnaX (VF_1687): DNA polymerase III/DNA elongation factor III, tau and gamma subunits [K02343; EC 2.7.7.7]
  holA (VF_0751): DNA polymerase III, delta subunit [K02340; EC 2.7.7.7]
  holB (VF_1734): DNA polymerase III, delta prime subunit [K02341; EC 2.7.7.7]
  dnaQ (VF_1935): DNA polymerase III epsilon subunit [K02342; EC 2.7.7.7]
  VF_2382: DNA polymerase III, epsilon-subunit paralog (3' to 5' exonuclease) [K02342; EC 2.7.7.7]
  VF_2514: DNA polymerase III, epsilon-subunit paralog (3' to 5' exonuclease) [K02342; EC 2.7.7.7]
  VF_A0016: DNA polymerase III, epsilon-subunit paralog (3' to 5' exonuclease) [K02342; EC 2.7.7.7]
  VF_A0349: DNA polymerase III, epsilon-subunit paralog (3' to 5' exonuclease) [K02342; EC 2.7.7.7]
  holC (VF_0412): DNA polymerase III, chi subunit [K02339; EC 2.7.7.7]
  holD (VF_0498): DNA polymerase III, psi subunit [K02344; EC 2.7.7.7]
  priA (VF_2274): Primosome factor n' (replication factor Y) [K04066; EC 5.6.2.4]
  VF_2656: primosomal replication protein N [K02686]
  VF_1007: primosomal replication protein N' [K04067]

This pathway is Homologous recombination - Aliivibrio fischeri ES114.
KEGG pathway vfi03440
Class: Genetic Information Processing > Replication and repair
